Cardiolipin Biosynthesis CL(22:5(4Z,7Z,10Z,13Z,16Z)/20:4(5Z,8Z,11Z,14Z)/22:6(4Z,7Z,10Z,13Z,16Z,19Z)/22:5(4Z,7Z,10Z,13Z,16Z)) (SMP0072389, PW073405)

Organism: Mus musculus
Category: Metabolite Pathway / Metabolic
Propagated by homology from SMP0029970

Description:
Cardiolipin (CL) is an important component of the inner mitochondrial membrane where it constitutes about 20% of the total lipid composition. It is essential for the optimal function of numerous enzymes that are involved in mitochondrial energy metabolism (Wikipedia). Cardiolipin biosynthesis occurs mainly in the mitochondria, but there also exists an alternative synthesis route for CDP-diacylglycerol that takes place in the endoplasmic reticulum. This second route may supplement this pathway. All membrane-localized enzymes are coloured dark green in the image. First, dihydroxyacetone phosphate (or glycerone phosphate) from glycolysis is used by the cytosolic enzyme glycerol-3-phosphate dehydrogenase [NAD(+)] to synthesize sn-glycerol 3-phosphate. Second, the mitochondrial outer membrane enzyme glycerol-3-phosphate acyltransferase esterifies an acyl-group to the sn-1 position of sn-glycerol 3-phosphate to form 1-acyl-sn-glycerol 3-phosphate (lysophosphatidic acid or LPA). Third, the enzyme 1-acyl-sn-glycerol-3-phosphate acyltransferase converts LPA into phosphatidic acid (PA or 1,2-diacyl-sn-glycerol 3-phosphate) by esterifying an acyl-group to the sn-2 position of the glycerol backbone. PA is then transferred to the inner mitochondrial membrane to continue cardiolipin synthesis. Fourth, magnesium-dependent phosphatidate cytidylyltransferase catalyzes the conversion of PA into CDP-diacylglycerol. Fifth, CDP-diacylglycerol--glycerol-3-phosphate 3-phosphatidyltransferase synthesizes phosphatidylglycerophosphate (PGP). Sixth, phosphatidylglycerophosphatase and protein-tyrosine phosphatase dephosphorylates PGP to form phosphatidylglycerol (PG). Last, cardiolipin synthase catalyzes the synthesis of cardiolipin by transferring a phosphatidyl group from a second CDP-diacylglycerol to PG. It requires a divalent metal cation cofactor.

Proteins:
Glycerol-3-phosphate acyltransferase 1, mitochondrial (Gpam, Q61586); Phosphatidylglycerophosphatase and protein-tyrosine phosphatase 1 (Ptpmt1, Q66GT5); CDP-diacylglycerol--glycerol-3-phosphate 3-phosphatidyltransferase, mitochondrial (Pgs1, Q8BHF7); Phosphatidate cytidylyltransferase 2 (Cds2, Q99L43); 1-acyl-sn-glycerol-3-phosphate acyltransferase epsilon (Agpat5, Q9D1E8); Cardiolipin synthase (CMP-forming) (Crls1, Q80ZM8); Glycerol-3-phosphate dehydrogenase [NAD(+)], cytoplasmic (Gpd1, P13707)

Metabolites:
Arachidonyl-CoA; CDP-DG(22:5(4Z,7Z,10Z,13Z,16Z)/20:4(5Z,8Z,11Z,14Z)); CDP-DG(22:6(4Z,7Z,10Z,13Z,16Z,19Z)/22:5(4Z,7Z,10Z,13Z,16Z)); CL(22:5(4Z,7Z,10Z,13Z,16Z)/20:4(5Z,8Z,11Z,14Z)/22:6(4Z,7Z,10Z,13Z,16Z,19Z)/22:5(4Z,7Z,10Z,13Z,16Z)); Coenzyme A; Cytidine monophosphate; Cytidine triphosphate; Dihydroxyacetone phosphate; Glycerol 3-phosphate; Hydrogen Ion; LPA(22:5(4Z,7Z,10Z,13Z,16Z)/0:0); NAD; NADH; Osbondoyl-CoA; PA(22:5(4Z,7Z,10Z,13Z,16Z)/20:4(5Z,8Z,11Z,14Z)); PG(22:5(4Z,7Z,10Z,13Z,16Z)/20:4(5Z,8Z,11Z,14Z)); PGP(22:5(4Z,7Z,10Z,13Z,16Z)/20:4(5Z,8Z,11Z,14Z)); Phosphate; Pyrophosphate; Water

Reactions:
1. NADH + Dihydroxyacetone phosphate + Hydrogen Ion => NAD + Glycerol 3-phosphate; catalysed by Glycerol-3-phosphate dehydrogenase [NAD(+)], cytoplasmic (Gpd1)
2. Osbondoyl-CoA + Glycerol 3-phosphate => Coenzyme A + LPA(22:5(4Z,7Z,10Z,13Z,16Z)/0:0); catalysed by Glycerol-3-phosphate acyltransferase 1, mitochondrial (Gpam)
3. Arachidonyl-CoA + LPA(22:5(4Z,7Z,10Z,13Z,16Z)/0:0) => Coenzyme A + PA(22:5(4Z,7Z,10Z,13Z,16Z)/20:4(5Z,8Z,11Z,14Z)); catalysed by 1-acyl-sn-glycerol-3-phosphate acyltransferase epsilon (Agpat5)
4. Transport: PA(22:5(4Z,7Z,10Z,13Z,16Z)/20:4(5Z,8Z,11Z,14Z)) [Mitochondrial Outer Membrane] => PA(22:5(4Z,7Z,10Z,13Z,16Z)/20:4(5Z,8Z,11Z,14Z)) [Mitochondrial Inner Membrane]
5. Cytidine triphosphate + PA(22:5(4Z,7Z,10Z,13Z,16Z)/20:4(5Z,8Z,11Z,14Z)) => CDP-DG(22:5(4Z,7Z,10Z,13Z,16Z)/20:4(5Z,8Z,11Z,14Z)) + Pyrophosphate; catalysed by Phosphatidate cytidylyltransferase 2 (Cds2); EC 2.7.7.41
6. CDP-DG(22:5(4Z,7Z,10Z,13Z,16Z)/20:4(5Z,8Z,11Z,14Z)) + Glycerol 3-phosphate => Cytidine monophosphate + PGP(22:5(4Z,7Z,10Z,13Z,16Z)/20:4(5Z,8Z,11Z,14Z)); catalysed by CDP-diacylglycerol--glycerol-3-phosphate 3-phosphatidyltransferase, mitochondrial (Pgs1); EC 2.7.8.5
7. Water + PGP(22:5(4Z,7Z,10Z,13Z,16Z)/20:4(5Z,8Z,11Z,14Z)) => PG(22:5(4Z,7Z,10Z,13Z,16Z)/20:4(5Z,8Z,11Z,14Z)) + Phosphate; catalysed by Phosphatidylglycerophosphatase and protein-tyrosine phosphatase 1 (Ptpmt1)
8. PG(22:5(4Z,7Z,10Z,13Z,16Z)/20:4(5Z,8Z,11Z,14Z)) + CDP-DG(22:6(4Z,7Z,10Z,13Z,16Z,19Z)/22:5(4Z,7Z,10Z,13Z,16Z)) => Cytidine monophosphate + CL(22:5(4Z,7Z,10Z,13Z,16Z)/20:4(5Z,8Z,11Z,14Z)/22:6(4Z,7Z,10Z,13Z,16Z,19Z)/22:5(4Z,7Z,10Z,13Z,16Z)); catalysed by Cardiolipin synthase (CMP-forming) (Crls1)

Linked pathways:
Glycolysis via Dihydroxyacetone phosphate

References:
PMID 22409430